Bile acid metabolism in Lactobacillus paracasei subsp paracasei Lpp120
Subsystem of AGORA2 Lactobacillus paracasei subsp paracasei Lpp120, a genome-scale metabolic model of Lactobacillus paracasei subsp paracasei Lpp120, version 2.01. It holds 3 reactions and 3 genes.
Reactions are grouped by the subsystem they have in other AGORA2 strains.

1. 7alpha,12alpha-dihydroxy-3-oxochol-4-enoate hydro-lyase (DHOCEHL)
   7alpha,12alpha-Dihydroxy-3-oxochol-4-enoate <=> H2O + 12alpha-Hydroxy-3-oxochola-4,6-dienoate  (cytoplasm)
   Genes: WP_016387099.1

2. Glycodeoxycholate hydrolysis by bile salt hydrolase (EC 3.5.1.24) (GDCABSHe)
   Glycodeoxycholic Acid + H2O => deoxycholic acid + Glycine + H+  (extracellular)
   Genes: WP_016387115.1 or WP_003660802.1

3. Taurodeoxycholate hydrolysis by bile salt hydrolase (EC 3.5.1.24) (TDCABSHe)
   H2O + Taurodeoxycholic acid => deoxycholic acid + Taurine  (extracellular)
   Genes: WP_003660802.1 or WP_016387115.1